Phycisphaera-mikurensis (paromita98/RECONSTRUCTION-OF-GENOME-SCALE-METABOLIC-MODEL): L-aspartate biosynthesis
Organism: Phycisphaera mikurensis
7 reactions and 1 gene.

- 2-Oxoglutarate + L-Aspartate ⇌ L-Glutamate + Oxaloacetate in the cytosol. L-Aspartate:2-oxoglutarate aminotransferase (EC 2.6.1.1), encoded by NC_017080_1_2456569_2455376.
- 2-Oxoglutarate + L-Phenylalanine ⇌ L-Glutamate + Phenylpyruvate in the cytosol. L-Phenylalanine:2-oxoglutarate aminotransferase (EC 2.6.1.1, 2.6.1.57, 2.6.1.27), encoded by NC_017080_1_2456569_2455376.
- 2-Oxoglutarate + L-Tyrosine ⇌ L-Glutamate + p-hydroxyphenylpyruvate in the cytosol. L-Tyrosine:2-oxoglutarate aminotransferase (EC 2.6.1.1), encoded by NC_017080_1_2456569_2455376.
- 2-Oxoglutarate + L-Cysteine ⇌ L-Glutamate + Mercaptopyruvate in the cytosol. L-Cysteine:2-oxoglutarate aminotransferase (EC 2.6.1.3), encoded by NC_017080_1_2456569_2455376.
- 2-Oxoglutarate + L-Cysteate ⇌ L-Glutamate + 3-Sulfopyruvate in the cytosol. L-Cysteate:2-oxoglutarate aminotransferase (EC 2.6.1.1), encoded by NC_017080_1_2456569_2455376.
- 2-Oxoglutarate + 3-Sulfinoalanine ⇌ L-Glutamate + 3-Sulfinopyruvate in the cytosol. 3-Sulfino-L-alanine:2-oxoglutarate aminotransferase (EC 2.6.1.1), encoded by NC_017080_1_2456569_2455376.
- 2-Oxoglutarate + (2S,4R)-2-amino-4-hydroxypentanedioate ⇌ L-Glutamate + (2R)-2-hydroxy-4-oxopentanedioate in the cytosol. L-erythro-4-Hydroxyglutamate:2-oxoglutarate aminotransferase (EC 2.6.1.1), encoded by NC_017080_1_2456569_2455376.